One subsystem of Lactobacillus plantarum strain CRL 1506 (Tjmoutinho/Lactobacillus), a genome-scale metabolic model of Lactiplantibacillus plantarum: 4 reactions and 4 genes.
The model file names no subsystems; reactions are grouped by the subsystem or pathway that their identifiers have in BiGG, VMH, KEGG or MetaCyc, so a group may be only a fragment of its pathway.

- H2O + N-Acetyl-beta-alanine <=> Acetate + beta-Alanine in the cytosol. N-Acetyl-beta-alanine amidohydrolase (EC 3.5.1.21), encoded by 1590_._167_._peg_._185.
- NADH + 2 H+ + beta-Alanine <=> H2O + NAD + 3-Aminopropanal in the cytosol. 3-aminopropanal:NAD+ oxidoreductase (EC 1.2.1.-, 1.2.1.19, 1.2.1.3), encoded by 1590_._167_._peg_._1683.
- beta-Alanyl-CoA <=> NH3 + Acrylyl-CoA in the cytosol. beta-alanyl-CoA ammonia-lyase (acryloyl-CoA-forming) (EC 4.3.1.6), encoded by 1590_._167_._peg_._1292.
- L-Aspartate + H+ => CO2 + beta-Alanine in the cytosol. L-aspartate 1-carboxy-lyase (beta-alanine-forming) (EC 4.1.1.11, 4.1.1.15), encoded by 1590_._167_._peg_._2008.

Genes: 1590_._167_._peg_._185, 1590_._167_._peg_._1292, 1590_._167_._peg_._2008, 1590_._167_._peg_._1683

Subsystem: beta-Alanine metabolism